Model Exported from COBRA Toolbox (emilpaulitz/PCM): MetaCyc:D-galactose degradation I (Leloir pathway)
Organism: an organism or community that the file does not name
10 reactions and 2 genes.

1. Phosphoglucomutase (PGM_h), EC 5.4.2.2
   beta-D-glucose 6-phosphate + 0.0395638 prot_G01283 -> Glucose 1-phosphate  (chloroplast)
   Genes: ATYo_0_5G50690

2. Phosphoglucomutase (reversible) (PGM_h_REV), EC 5.4.2.2
   Glucose 1-phosphate + 0.11664 prot_G01283 -> beta-D-glucose 6-phosphate  (chloroplast)
   Genes: ATYo_0_5G50690

3. UDP-glucose:alpha-D-galactose-1-phosphate uridylyltransferase (reversible) (R00955_REV), EC 2.7.7.12
   UDP-alpha-D-galactose + 2 H+, proton + Glucose 1-phosphate + 0.447846 prot_standard -> UDP-Glucose + alpha-D-Galactose 1-phosphate  (chloroplast)
   Note: Evidence and GPR from Uniprot or BRENDA

4. UDP-glucose:alpha-D-galactose-1-phosphate uridylyltransferase (R00955), EC 2.7.7.12
   UDP-Glucose + alpha-D-Galactose 1-phosphate + 0.447846 prot_standard -> UDP-alpha-D-galactose + 2 H+, proton + Glucose 1-phosphate  (chloroplast)
   Note: Evidence and GPR from Uniprot or BRENDA

5. UDPG epimerase (reversible) (UGE_h_REV), EC 5.1.3.2
   UDP-alpha-D-galactose + 0.178482 prot_G00524 -> UDP-Glucose  (chloroplast)
   Genes: ATYo_0_2G37520

6. UDPG epimerase (UGE_h), EC 5.1.3.2
   UDP-Glucose + 0.178482 prot_G00524 -> UDP-alpha-D-galactose  (chloroplast)
   Genes: ATYo_0_2G37520

7. ATP:alpha-D-galactose 1-phosphotransferase (R01092), EC 2.7.1.6
   Adenosine 5-triphosphate + H+, proton + alpha-D-Galactose + 0.447846 prot_standard -> Adenosine 5-diphosphate + alpha-D-Galactose 1-phosphate  (chloroplast)
   Note: Evidence and GPR from Uniprot or BRENDA

8. ATP:alpha-D-galactose 1-phosphotransferase (reversible) (R01092_REV), EC 2.7.1.6
   Adenosine 5-diphosphate + alpha-D-Galactose 1-phosphate + 0.447846 prot_standard -> Adenosine 5-triphosphate + H+, proton + alpha-D-Galactose  (chloroplast)
   Note: Evidence and GPR from Uniprot or BRENDA

9. alpha-D-glucose 1,6-phosphomutase (R08639), EC 5.4.2.2
   2 H+, proton + Glucose 1-phosphate + 0.11664 prot_G01283 -> D-Glucose 6-phosphate  (chloroplast)
   Genes: ATYo_0_5G50690

10. alpha-D-glucose 1,6-phosphomutase (reversible) (R08639_REV), EC 5.4.2.2
   D-Glucose 6-phosphate + 0.0395638 prot_G01283 -> 2 H+, proton + Glucose 1-phosphate  (chloroplast)
   Genes: ATYo_0_5G50690